Protein export - Bacillus anthracis A16
KEGG pathway bant03060
Organism: Bacillus anthracis A16 (Prokaryotes > Bacteria > Bacilli > Bacillus)
Derived from the reference map by orthology, which does not show that the pathway is active here.
Only part of this genome's gene assignments is listed here.
Class: Genetic Information Processing > Folding, sorting and degradation

The protein export is the active transport of proteins from the cytoplasm to the exterior of the cell, or to the periplasmic compartment in Gram-negative bacteria. The sec dependent pathway is the general protein export system that transports newly synthesized proteins into or across the cell membrane. The translocation channel is formed from a conserved trimeric membrane protein complex, called the Sec61/SecY complex. The twin-arginine translocation (Tat) pathway is another protein transport system that transports folded proteins in bacteria, archaea, and chloroplasts. Many Tat systems comprise three functionally different membrane proteins, TatA, TatB, and TatC, but TatA and TatE seem to have overlapping functions, with TatA having by far the more important role.

## Genes
* ffs (A16_61050): signal recognition particle 4.5S RNA [K01983]
* A16_01050: preprotein translocase subunit SecE [K03073]
* A16_53500: preprotein translocase subunit SecG [K03075]
* A16_40380: signal peptidase II [K03101; EC 3.4.23.36]
* A16_39890: signal recognition particle subunit SRP54 [K03106; EC 3.6.5.4]
* A16_39910: fused signal recognition particle receptor [K03110]
* tatA (A16_22780): sec-independent protein translocase protein TatA [K03116]
* A16_22790: sec-independent protein translocase protein TatC [K03118]
* A16_46410: preprotein translocase subunit YajC [K03210]
* A16_52790: hypothetical protein [K03217]
* A16_46360: SecD/SecF fusion protein [K12257]
* A16_13330: signal peptidase I [K13280; EC 3.4.21.89]
